One subsystem of 1787.14 (emmamglass/ProbioticsAndWomensHealth), a genome-scale metabolic model of Mycobacterium szulgai: 8 reactions and 13 genes.
The model file names no subsystems; reactions are grouped by the subsystem or pathway that their identifiers have in BiGG, VMH, KEGG or MetaCyc, so a group may be only a fragment of its pathway.
The model names genes by KEGG entries, such as mid:MIP_07147. These are probably homologs, not this organism's own genes.

reaction | equation | compartment | EC | gene rule | PMID
Dttp:Alpha-D-Glucose-1-Phosphate Thymidylyltransferase | TTP + Glucose-1-phosphate <=> PPi + dTDPglucose | cytosol | 2.7.7.24 | mid:MIP_07147 or xyl:ET495_09035 | -
Dtdp-Glucose 4,6-Dehydratase | dTDPglucose => dTDP-4-oxo-6-deoxy-D-glucose + H2O | cytosol | 4.2.1.46 | mce:MCAN_34811 or hma:rrnAC2178 | -
dTDP-4-dehydro-6-deoxy-D-glucose 3,5-epimerase | dTDP-4-oxo-6-deoxy-D-glucose <=> dTDP-4-oxo-L-rhamnose | cytosol | 5.1.3.13 | mtu:Rv3465 | -
Dtdp-4-Dehydrorhamnose Reductase | NADPH + H+ + dTDP-4-oxo-L-rhamnose <=> dTDP-rhamnose + NADP | cytosol | 1.1.1.133 | mhad:B586_17525 | -
1D-myo-inositol-3-phosphate lyase (isomerizing) | 6-O-phosphonato-alpha-D-glucopyranose => Inositol 3-phosphate | cytosol | 5.5.1.4 | mkn:MKAN_28445 or mul:MUL_0064 | -
Myo-Inositol-1(Or 4)-Monophosphatase | H2O + Inositol 3-phosphate => Phosphate + L-Inositol | cytosol | 3.1.3.25 | mxe:MYXE_27640 or mkn:MKAN_25370 | -
Hexokinase | ATP + D-Glucose <=> ADP + H+ + D-glucose-6-phosphate | cytosol | 2.7.1.1, 2.7.1.2 | mfj:MFLOJ_26130 or xce:Xcel_2121 | -
ATP:streptomycin 6-phosphotransferase | Streptomycin + ATP <=> Streptomycin 6-phosphate + ADP + H+ | cytosol | 2.7.1.72 | fre:Franean1_3590 | -

Subsystem: Streptomycin biosynthesis